GCA_042849935.1 (dienerlab/2026_strain_course): L-arginine degradation VIII (arginine oxidase pathway)
Organism: an organism or community that the file does not name
4 reactions and 3 genes.

1. 2-oxo-5-Guanidinopentanoate carboxy-lyase, EC 4.1.1.75
   H+ + 2-Oxo-5-guanidinopentanoate → CO2 + 4-Guanidinobutanal  (cytosol)
   Genes: BAABZL010000001_1_1021

2. 4-Guanidinobutanal:NAD+ 1-oxidoreductase, EC 1.2.1.54
   H2O + NAD + 4-Guanidinobutanal ⇌ 2 H+ + NADH + 4-Guanidinobutanoate  (cytosol)
   Genes: BAABZL010000001_1_3735 or BAABZL010000001_1_5798

3. 4-Guanidinobutanoate amidinohydrolase, EC 3.5.3.7
   H2O + 4-Guanidinobutanoate → GABA + Urea  (cytosol)

4. Oxoarginine decarboxylase, EC 4.1.1.75
   H+ + 2-Oxoarginine → CO2 + 4-Guanidinobutanal  (cytosol)
   Genes: BAABZL010000001_1_1021

Genes: BAABZL010000001_1_3735, BAABZL010000001_1_5798, BAABZL010000001_1_1021